One subsystem of ecKmarx_batch (ecModels, model), a genome-scale metabolic model of an organism that the file does not name: 26 reactions and 11 genes.

reaction | equation | compartment | EC | gene rule | PMID
2-hexaprenyl-6-methoxyphenol[m]+oxygen[m]=> 2-hexaprenyl-6-methoxy-1,4-benzoquinone[m]+H2O[m] (No1) | 2-hexaprenyl-6-methoxyphenol [mitochondrion] + oxygen [mitochondrion] + 1.4029e-05 prot_W0T2F2 [cytoplasm] → 2-hexaprenyl-6-methoxy-1,4-benzoquinone [mitochondrion] + H2O [mitochondrion] | several | - | COQ6 [KLMA_10125] | -
2-hexaprenyl-6-methoxy-3-methyl-1,4-benzoquinone[m]+H+[m]+NADPH[m]+oxygen[m]=> 2-hexaprenyl-5-hydroxy-6-methoxy-3-methyl-1,4-benzoquinone[m]+H2O[m]+NADP(+)[m] (No1) | 2-hexaprenyl-6-methoxy-3-methyl-1,4-benzoquinone [mitochondrion] + H+ [mitochondrion] + NADPH [mitochondrion] + oxygen [mitochondrion] + 0.00022222 prot_W0T8B8 [cytoplasm] → 2-hexaprenyl-5-hydroxy-6-methoxy-3-methyl-1,4-benzoquinone [mitochondrion] + H2O [mitochondrion] + NADP(+) [mitochondrion] | several | - | COQ7 [KLMA_20608] | -
4-hydroxybenzoate[m]+hexaprenyl diphosphate[m]=>3-hexaprenyl-4-hydroxybenzoic acid[m]+diphosphate[m] (No1) | 4-hydroxybenzoate [mitochondrion] + hexaprenyl diphosphate [mitochondrion] + 0.036619 prot_W0T503 [cytoplasm] → 3-hexaprenyl-4-hydroxybenzoic acid [mitochondrion] + diphosphate [mitochondrion] + 2 H+ [mitochondrion] | several | - | COQ2 [KLMA_20244] | -
solanesyl-diphosphate:4-hydroxybenzoate nonaprenyltransferase (No1) | 4-hydroxybenzoate [mitochondrion] + nonaprenyl diphosphate [mitochondrion] + 0.036619 prot_W0T503 [cytoplasm] → diphosphate [mitochondrion] + 2 H+ [mitochondrion] + nonaprenyl 4-hydroxybenzoate [mitochondrion] | several | - | COQ2 [KLMA_20244] | -
4-hydroxybenzoate[m]+all-trans-polyprenyl diphosphate[m] => 4-hydroxy-3-polyprenylbenzoate[m]+diphosphate[m] (No1) | 4-hydroxybenzoate [mitochondrion] + all-trans-polyprenyl diphosphate [mitochondrion] + 0.036619 prot_W0T503 [cytoplasm] → 4-hydroxy-3-polyprenylbenzoate [mitochondrion] + diphosphate [mitochondrion] + 2 H+ [mitochondrion] | several | - | COQ2 [KLMA_20244] | -
H+[m]+menaquinone[m]+NADH[m]<=>menaquinol[m]+NAD[m] | H+ + menaquinone + NADH → menaquinol + NAD | mitochondrion | 1.6.5.2 | KLMA_10429 or NDE1 [KLMA_10695] or NDI1 [KLMA_10279] | -
H+[m]+menaquinone[m]+NADH[m]<=>menaquinol[m]+NAD[m] (reversible) | menaquinol + NAD → H+ + menaquinone + NADH | mitochondrion | 1.6.5.2 | KLMA_10429 or NDE1 [KLMA_10695] or NDI1 [KLMA_10279] | -
H+[m]+NADH[m]+phylloquinone[m]<=>NAD[m]+phylloquinol[m] | H+ + NADH + phylloquinone → NAD + phylloquinol | mitochondrion | 1.6.5.- | KLMA_10429 or NDE1 [KLMA_10695] or NDI1 [KLMA_10279] | -
H+[m]+NADH[m]+phylloquinone[m]<=>NAD[m]+phylloquinol[m] (reversible) | NAD + phylloquinol → H+ + NADH + phylloquinone | mitochondrion | 1.6.5.- | KLMA_10429 or NDE1 [KLMA_10695] or NDI1 [KLMA_10279] | -
L-tyrosine:2-oxoglutarate aminotransferase (arm) | 2-oxoglutarate + L-tyrosine → pmet_r_1040 | cytoplasm | - | AAT1 [KLMA_20153] or AAT2 [KLMA_40083] or ARO8 [KLMA_20259] or ARO8 [KLMA_50151] | -
L-tyrosine:2-oxoglutarate aminotransferase (No1) | 8.6266e-07 prot_W0T718 + pmet_r_1040 → 3-(4-hydroxyphenyl)pyruvate + L-glutamate | cytoplasm | - | AAT1 [KLMA_20153] | -
L-tyrosine:2-oxoglutarate aminotransferase (reversible) (arm) | 3-(4-hydroxyphenyl)pyruvate + L-glutamate → pmet_r_1040_REV | cytoplasm | - | AAT1 [KLMA_20153] or AAT2 [KLMA_40083] or ARO8 [KLMA_20259] or ARO8 [KLMA_50151] | -
L-tyrosine:2-oxoglutarate aminotransferase (reversible) (No1) | 4.1459e-07 prot_W0T718 + pmet_r_1040_REV → 2-oxoglutarate + L-tyrosine | cytoplasm | - | AAT1 [KLMA_20153] | -
L-tyrosine:2-oxoglutarate aminotransferase (reversible) (No2) | 4.1459e-07 prot_W0T8Z5 + pmet_r_1040_REV → 2-oxoglutarate + L-tyrosine | cytoplasm | - | AAT2 [KLMA_40083] | -
L-tyrosine:2-oxoglutarate aminotransferase (reversible) (No3) | 4.1459e-07 prot_W0T517 + pmet_r_1040_REV → 2-oxoglutarate + L-tyrosine | cytoplasm | - | ARO8 [KLMA_20259] | -
L-tyrosine:2-oxoglutarate aminotransferase (reversible) (No4) | 4.1459e-07 prot_W0TBP5 + pmet_r_1040_REV → 2-oxoglutarate + L-tyrosine | cytoplasm | - | ARO8 [KLMA_50151] | -
L-tyrosine:2-oxoglutarate aminotransferase (No2) | 8.6266e-07 prot_W0T8Z5 + pmet_r_1040 → 3-(4-hydroxyphenyl)pyruvate + L-glutamate | cytoplasm | - | AAT2 [KLMA_40083] | -
L-tyrosine:2-oxoglutarate aminotransferase (No3) | 8.6266e-07 prot_W0T517 + pmet_r_1040 → 3-(4-hydroxyphenyl)pyruvate + L-glutamate | cytoplasm | - | ARO8 [KLMA_20259] | -
L-tyrosine:2-oxoglutarate aminotransferase (No4) | 8.6266e-07 prot_W0TBP5 + pmet_r_1040 → 3-(4-hydroxyphenyl)pyruvate + L-glutamate | cytoplasm | - | ARO8 [KLMA_50151] | -
2-polyprenyl-6-hydroxyphenol[m]+S-adenosyl-L-methionine[m]<=>2-polyprenyl-6-methoxyphenol[m]+S-adenosyl-L-homocysteine[m] (No1) | 2-polyprenyl-6-hydroxyphenol [mitochondrion] + S-adenosyl-L-methionine [mitochondrion] + 3.9683e-05 prot_W0T302 [cytoplasm] → 2-polyprenyl-6-methoxyphenol [mitochondrion] + H+ [mitochondrion] + S-adenosyl-L-homocysteine [mitochondrion] | several | - | COQ3 [KLMA_10163] | -
2-polyprenyl-6-hydroxyphenol[m]+S-adenosyl-L-methionine[m]<=>2-polyprenyl-6-methoxyphenol[m]+S-adenosyl-L-homocysteine[m] (reversible) (No1) | 2-polyprenyl-6-methoxyphenol [mitochondrion] + H+ [mitochondrion] + S-adenosyl-L-homocysteine [mitochondrion] + 0.0011111 prot_W0T302 [cytoplasm] → 2-polyprenyl-6-hydroxyphenol [mitochondrion] + S-adenosyl-L-methionine [mitochondrion] | several | - | COQ3 [KLMA_10163] | -
3-polyprenyl-4,5-dihydroxybenzoate[m]+S-adenosyl-L-methionine[m] => 3-polyprenyl-4-hydroxy-5-methoxybenzoate[m]+S-adenosyl-L-homocysteine[m] (No1) | 3-polyprenyl-4,5-dihydroxybenzoate [mitochondrion] + S-adenosyl-L-methionine [mitochondrion] + 3.9683e-05 prot_W0T302 [cytoplasm] → 3-polyprenyl-4-hydroxy-5-methoxybenzoate [mitochondrion] + H+ [mitochondrion] + S-adenosyl-L-homocysteine [mitochondrion] | several | - | COQ3 [KLMA_10163] | -
2-polyprenyl-6-methoxy-1,4-benzoquinone[m]+S-adenosyl-L-methionine[m] => 2-polyprenyl-3-methyl-6-methoxy-1,4-benzoquinone[m]+S-adenosyl-L-homocysteine[m] (No1) | 2-polyprenyl-6-methoxy-1,4-benzoquinone [mitochondrion] + S-adenosyl-L-methionine [mitochondrion] + 3.9683e-05 prot_W0T570 [cytoplasm] → 2-polyprenyl-3-methyl-6-methoxy-1,4-benzoquinone [mitochondrion] + H+ [mitochondrion] + S-adenosyl-L-homocysteine [mitochondrion] | several | - | COQ5 [KLMA_10581] | -
2-polyprenyl-3-methyl-6-methoxy-1,4-benzoquinone[m]+H+[m]+NADPH[m]+oxygen[m] => 2-polyprenyl-3-methyl-5-hydroxy-6-methoxy-1,4-benzoquinone[m]+H2O[m]+NADP(+)[m] (No1) | 2-polyprenyl-3-methyl-6-methoxy-1,4-benzoquinone [mitochondrion] + H+ [mitochondrion] + NADPH [mitochondrion] + oxygen [mitochondrion] + 0.00022222 prot_W0T8B8 [cytoplasm] → 2-polyprenyl-3-methyl-5-hydroxy-6-methoxy-1,4-benzoquinone [mitochondrion] + H2O [mitochondrion] + NADP(+) [mitochondrion] | several | - | COQ7 [KLMA_20608] | -
2-polyprenyl-3-methyl-5-hydroxy-6-methoxy-1,4-benzoquinone[m]+S-adenosyl-L-methionine[m] => S-adenosyl-L-homocysteine[m]+ubiquinone-6[m] (No1) | 2-polyprenyl-3-methyl-5-hydroxy-6-methoxy-1,4-benzoquinone [mitochondrion] + S-adenosyl-L-methionine [mitochondrion] + 3.9683e-05 prot_W0T302 [cytoplasm] → S-adenosyl-L-homocysteine [mitochondrion] + ubiquinone-6 [mitochondrion] | several | - | COQ3 [KLMA_10163] | -
2-polyprenyl-6-methoxyphenol[m]+oxygen[m] => 2-polyprenyl-6-methoxy-1,4-benzoquinone[m]+H2O[m] (No1) | 2-polyprenyl-6-methoxyphenol [mitochondrion] + oxygen [mitochondrion] + 1.4029e-05 prot_W0T2F2 [cytoplasm] → 2-polyprenyl-6-methoxy-1,4-benzoquinone [mitochondrion] + H2O [mitochondrion] | several | - | COQ6 [KLMA_10125] | -

Subsystem: Ubiquinone and other terpenoid-quinone biosynthesis